89153.9 (emmamglass/ProbioticsAndWomensHealth): Peptidoglycan biosynthesis
Organism: [Clostridium] hylemonae
6 reactions and 9 genes.
The model file names no subsystems; reactions are grouped by the subsystem or pathway that their identifiers have in BiGG, VMH, KEGG or MetaCyc, so a group may be only a fragment of its pathway.
The model names genes by KEGG entries, such as csci:HDCHBGLK_00494. These are probably homologs, not this organism's own genes.

- Bactoprenyl diphosphate + H2O → Phosphate + 2 H+ + Undecaprenylphosphate in the cytosol. Undecaprenyl-diphosphate phosphohydrolase (EC 3.6.1.27), encoded by csci:HDCHBGLK_00494.
- UDPMurAc(oyl-L-Ala-D-gamma-Glu-L-Lys-D-Ala-D-Ala) + Undecaprenylphosphate ⇌ MurAc(oyl-L-Ala-D-gamma-Glu-L-Lys-D-Ala-D-Ala)-diphospho- undecaprenol + UMP in the cytosol. Udpmurac(Oyl-L-Ala-D-Gamma-Glu-L-Lys-D-Ala-D-Ala):Undecaprenyl-Phosphate Phospho-N-Acetylmuramoyl-Pentapeptide-Transferase (EC 2.7.8.13), encoded by csci:HDCHBGLK_03441.
- Undecaprenylphosphate + UDP-N-acetylmuramoyl-L-alanyl-D-glutamyl-6-carboxy-L-lysyl-D-alanyl- D-alanine ⇌ UMP + Undecaprenyl-diphospho-N-acetylmuramoyl-L-alanyl-D-glutamyl-meso-2-6-diaminopimeloyl-D-alanyl-D-alanine in the cytosol. Udp-N-Acetylmuramoyl-L-Alanyl-Gamma-D-Glutamyl-Meso-2,6-Diaminopimeloyl-D-Alanyl-D-Alanine:Undecaprenyl-Phosphate Phospho-N-Acetylmuramoyl-Pentapeptide-Transferase (EC 2.7.8.13), encoded by csci:HDCHBGLK_03441.
- Undecaprenyl-diphospho-N-acetylmuramoyl-L-alanyl-D-glutamyl-meso-2-6-diaminopimeloyl-D-alanyl-D-alanine + UDP-N-acetylglucosamine ⇌ Undecaprenyl-diphospho-N-acetylmuramoyl--N-acetylglucosamine-L-ala-D-glu-meso-2-6-diaminopimeloyl-D-ala-D-ala + UDP in the cytosol. Udp-N-Acetyl-D-Glucosamine:Undecaprenyl-Diphospho-N-Acetylmuramoyl-L-Alanyl-Gamma-D-Glutamyl-Meso-2,6-Diaminopimeloyl-D-Alanyl-D-Alanine 4-Beta-N-Acetylglucosaminlytransferase (EC 2.4.1.227), encoded by lxy:O159_16300 or csci:HDCHBGLK_01017.
- MurAc(oyl-L-Ala-D-gamma-Glu-L-Lys-D-Ala-D-Ala)-diphospho- undecaprenol + UDP-N-acetylglucosamine ⇌ Undecaprenyl-diphospho-N-acetylmuramoyl-(N-acetylglucosamine)-L-alanyl-gamma-D-glutamyl-L-lysyl-D-alanyl-D-alanine + UDP in the cytosol. Udp-N-Acetyl-D-Glucosamine:N-Acetyl-Alpha-D-Muramyl(Oyl-L-Ala-Gamma-D-Glu-L-Lys-D-Ala-D-Ala)-Diphosphoundecaprenol 4-Beta-N-Acetylglucosaminlytransferase (EC 2.4.1.227), encoded by lxy:O159_16300 or csci:HDCHBGLK_01017.
- UDP-N-acetylmuramoyl-L-alanyl-D-glutamyl-L-lysine + ATP + Ala-Ala ⇌ UDP-N-acetylmuramoyl-L-alanyl-D-glutamyl-L-lysyl-D-alanyl-D-alanine + ADP + Phosphate + H+ in the cytosol. Udp-N-Acetylmuramoyl-L-Alanyl-D-Glutamyl-L-Lysine:Alanyl-D-Alanine Ligase (Adp-Forming) (EC 6.3.2.10), encoded by csci:HDCHBGLK_01423 or halk:CUU95_12670 or slac:SKTS_14590 or dsf:UWK_01734 or hmo:HM1_1592.